One subsystem of Paenibacillus_SEED_model (davidarturolr/BCOM4102), a genome-scale metabolic model of an organism or community that the file does not name: 115 reactions and 90 genes.
The model file names no subsystems; reactions are grouped by the subsystem or pathway that their identifiers have in BiGG, VMH, KEGG or MetaCyc, so a group may be only a fragment of its pathway.

1. hydrogenase (ubiquinone-8: 2 protons), EC 1.18.99.1
   2 H+ [cytosol_0] + H2 [cytosol_0] + Ubiquinone-8 [cytosol_0] -> 2 H+ [extracellular_0] + Ubiquinol-8 [cytosol_0]
   Genes: unknown genes and (fig|6666666.757261.peg.3381 or fig|6666666.757261.peg.2537)

2. L-methionine R-oxide transport via ABC system
   H2O [cytosol_0] + ATP [cytosol_0] + L-methionine R-oxide [extracellular_0] -> ADP [cytosol_0] + Phosphate [cytosol_0] + H+ [cytosol_0] + L-methionine R-oxide [cytosol_0]
   Genes: (fig|6666666.757261.peg.1238 or fig|6666666.757261.peg.550 or fig|6666666.757261.peg.1193) and unknown gene and (fig|6666666.757261.peg.551 or fig|6666666.757261.peg.1237 or fig|6666666.757261.peg.1192)

3. Lead (Pb+2) ABC transporter
   H2O [cytosol_0] + ATP [cytosol_0] + Pb [cytosol_0] -> ADP [cytosol_0] + Phosphate [cytosol_0] + H+ [cytosol_0] + Pb [extracellular_0]
   Genes: fig|6666666.757261.peg.51 or fig|6666666.757261.peg.3744 or fig|6666666.757261.peg.32

4. glycine transport in/out via proton symport, EC 2.A.3.1.-
   Glycine [extracellular_0] + H+ [extracellular_0] <-> Glycine [cytosol_0] + H+ [cytosol_0]
   Genes: fig|6666666.757261.peg.1628

5. arsenobetaine transport in via proton symport
   H+ [extracellular_0] + ARSENOBETAINE [extracellular_0] <-> H+ [cytosol_0] + ARSENOBETAINE [cytosol_0]
   Genes: fig|6666666.757261.peg.1690

6. oligopeptide transporting ATPase, EC 3.6.3.23, 3.A.1.5.-
   H2O [cytosol_0] + ATP [cytosol_0] + L-alanylglycine [extracellular_0] -> ADP [cytosol_0] + Phosphate [cytosol_0] + H+ [cytosol_0] + L-alanylglycine [cytosol_0]
   Genes: fig|6666666.757261.peg.3093

7. Dipeptide transport via ABC system (ala-thr), EC 3.A.1.5.-
   H2O [cytosol_0] + ATP [cytosol_0] + ala-L-Thr-L [extracellular_0] -> ADP [cytosol_0] + Phosphate [cytosol_0] + H+ [cytosol_0] + ala-L-Thr-L [cytosol_0]
   Genes: fig|6666666.757261.peg.3093

8. phosphate ABC transporter permease protein
   PPi [cytosol_0] + H+ [cytosol_0] -> PPi [extracellular_0] + H+ [extracellular_0]
   Genes: fig|6666666.757261.peg.2023

9. Dipeptide transport via ABC system (ala-glu), EC 3.A.1.5.-
   H2O [cytosol_0] + ATP [cytosol_0] + ala-L-glu-L [extracellular_0] -> ADP [cytosol_0] + Phosphate [cytosol_0] + H+ [cytosol_0] + ala-L-glu-L [cytosol_0]
   Genes: fig|6666666.757261.peg.3093

10. salicin transport via PEP:Pyr PTS
   Phosphoenolpyruvate [cytosol_0] + Salicin [extracellular_0] <-> Pyruvate [cytosol_0] + Salicin-6P [cytosol_0]
   Genes: unknown genes and (fig|6666666.757261.peg.2409 or fig|6666666.757261.peg.4047)

11. D-glucosamine transport via PEP:Pyr PTS
   Phosphoenolpyruvate [cytosol_0] + GLUM [extracellular_0] <-> Pyruvate [cytosol_0] + D-Glucosamine phosphate [cytosol_0]
   Genes: (fig|6666666.757261.peg.2409 or fig|6666666.757261.peg.4047) and unknown gene

12. D-fructose transport via PEP:Pyr PTS
   Phosphoenolpyruvate [cytosol_0] + D-Fructose [extracellular_0] <-> Pyruvate [cytosol_0] + D-fructose-1-phosphate [cytosol_0]
   Genes: unknown gene and (fig|6666666.757261.peg.4047 or fig|6666666.757261.peg.2409) and unknown genes

13. mannitol transport via PEP:Pyr PTS
   Phosphoenolpyruvate [cytosol_0] + D-Mannitol [extracellular_0] <-> Pyruvate [cytosol_0] + D-mannitol-1-phosphate [cytosol_0]
   Genes: unknown gene and fig|6666666.757261.peg.2413 and fig|6666666.757261.peg.2413 and unknown gene and (fig|6666666.757261.peg.4047 or fig|6666666.757261.peg.2409)

14. maltose transport via PEP:Pyr PTS
   Phosphoenolpyruvate [cytosol_0] + Maltose [extracellular_0] <-> Pyruvate [cytosol_0] + maltose-6-phosphate [cytosol_0]
   Genes: unknown genes and (fig|6666666.757261.peg.2409 or fig|6666666.757261.peg.4047)

15. sucrose transport via PEP:Pyr PTS
   Phosphoenolpyruvate [cytosol_0] + Sucrose [extracellular_0] <-> Pyruvate [cytosol_0] + 6-Phosphosucrose [cytosol_0]
   Genes: unknown gene and (fig|6666666.757261.peg.4047 or fig|6666666.757261.peg.2409) and unknown genes

16. Galactitol transport via PEP:Pyr PTS
   Phosphoenolpyruvate [cytosol_0] + Dulcose [extracellular_0] <-> Pyruvate [cytosol_0] + Galactitol 1-phosphate [cytosol_0]
   Genes: unknown gene and (fig|6666666.757261.peg.4047 or fig|6666666.757261.peg.2409) and unknown genes

17. N-Acetyl-D-glucosamine transport via PEP:Pyr PTS
   Phosphoenolpyruvate [cytosol_0] + N-Acetyl-D-glucosamine [extracellular_0] <-> Pyruvate [cytosol_0] + N-Acetyl-D-glucosamine 6-phosphate [cytosol_0]
   Genes: fig|6666666.757261.peg.1328 and fig|6666666.757261.peg.1328 and unknown gene and (fig|6666666.757261.peg.2409 or fig|6666666.757261.peg.4047)

18. arbutin transport via PEP:Pyr PTS
   Phosphoenolpyruvate [cytosol_0] + Ursin [extracellular_0] <-> Pyruvate [cytosol_0] + Arbutin-6P [cytosol_0]
   Genes: (fig|6666666.757261.peg.4047 or fig|6666666.757261.peg.2409) and unknown genes

19. D-sorbitol transport via PEP:Pyr PTS
   Phosphoenolpyruvate [cytosol_0] + Sorbitol [extracellular_0] <-> Pyruvate [cytosol_0] + Sorbitol 6-phosphate [cytosol_0]
   Genes: unknown genes and (fig|6666666.757261.peg.2409 or fig|6666666.757261.peg.4047) and unknown gene

20. D-mannose transport via PEP:Pyr PTS
   Phosphoenolpyruvate [cytosol_0] + D-Mannose [extracellular_0] <-> Pyruvate [cytosol_0] + D-mannose-6-phosphate [cytosol_0]
   Genes: unknown genes and (fig|6666666.757261.peg.2409 or fig|6666666.757261.peg.4047) and unknown gene

21. D glucose transport via PEP Pyr PTS
   D-Glucose [extracellular_0] + Phosphoenolpyruvate [cytosol_0] <-> Pyruvate [cytosol_0] + D-glucose-6-phosphate [cytosol_0]
   Genes: unknown gene and (fig|6666666.757261.peg.4047 or fig|6666666.757261.peg.2409) and unknown genes

22. trehalose transport via PEP:Pyr PTS
   Phosphoenolpyruvate [cytosol_0] + TRHL [extracellular_0] <-> Pyruvate [cytosol_0] + Trehalose 6-phosphate [cytosol_0]
   Genes: unknown gene and (fig|6666666.757261.peg.4047 or fig|6666666.757261.peg.2409) and unknown genes

23. Cadmium translocating P type ATPase, EC 3.6.3.3, 3.6.3.46, 3.A.3.-.-
   H2O [cytosol_0] + ATP [cytosol_0] + Cd2+ [cytosol_0] -> ADP [cytosol_0] + Phosphate [cytosol_0] + H+ [cytosol_0] + Cd2+ [extracellular_0]
   Genes: fig|6666666.757261.peg.51 or fig|6666666.757261.peg.3744 or fig|6666666.757261.peg.32

24. ATP phosphohydrolase disaccharide importing, EC 3.6.3.18
   H2O [cytosol_0] + ATP [cytosol_0] + LACT [extracellular_0] -> ADP [cytosol_0] + Phosphate [cytosol_0] + H+ [cytosol_0] + LACT [cytosol_0]
   Genes: (fig|6666666.757261.peg.400 or fig|6666666.757261.peg.4691) and unknown genes

25. ATP phosphohydrolase glycerol 3 phosphate importing, EC 3.6.3.20, 7.6.2.j
   H2O [cytosol_0] + ATP [cytosol_0] + Glycerol-3-phosphate [extracellular_0] -> ADP [cytosol_0] + Phosphate [cytosol_0] + H+ [cytosol_0] + Glycerol-3-phosphate [cytosol_0]
   Genes: fig|6666666.757261.peg.249

26. H2Ot5
   H2O [cytosol_0] -> H2O [extracellular_0]
   Genes: unknown gene

27. L-arabinose transport via proton symport
   H+ [extracellular_0] + L-Arabinose [extracellular_0] <-> H+ [cytosol_0] + L-Arabinose [cytosol_0]
   Genes: fig|6666666.757261.peg.1426

28. chromate transport out via proton antiport, EC 2.A.51.-.-
   H+ [extracellular_0] + chromate [cytosol_0] <-> H+ [cytosol_0] + chromate [extracellular_0]
   Genes: fig|6666666.757261.peg.4633 or fig|6666666.757261.peg.2761 or fig|6666666.757261.peg.1430 or fig|6666666.757261.peg.4634 or fig|6666666.757261.peg.2760

29. oligopeptide transporting ATPase, EC 3.6.3.23, 3.A.1.5.-
   H2O [cytosol_0] + ATP [cytosol_0] + Cys-Gly [extracellular_0] -> ADP [cytosol_0] + Phosphate [cytosol_0] + H+ [cytosol_0] + Cys-Gly [cytosol_0]
   Genes: fig|6666666.757261.peg.3093

30. Ammonia transport via diffusion
   NH3 [extracellular_0] <-> NH3 [cytosol_0]
   Genes: fig|6666666.757261.peg.2792

31. arginine/ornithine antiporter
   L-Arginine [extracellular_0] + Ornithine [cytosol_0] <-> L-Arginine [cytosol_0] + Ornithine [extracellular_0]
   Genes: fig|6666666.757261.peg.3218

32. hexanesulfonate transport via ABC system
   H2O [cytosol_0] + ATP [cytosol_0] + hexanesulfonate [extracellular_0] -> ADP [cytosol_0] + Phosphate [cytosol_0] + H+ [cytosol_0] + hexanesulfonate [cytosol_0]
   Genes: fig|6666666.757261.peg.265 and unknown genes

33. oligopeptide transporting ATPase, EC 3.6.3.23, 3.A.1.5.-
   H2O [cytosol_0] + ATP [cytosol_0] + Gly-Met [extracellular_0] -> ADP [cytosol_0] + Phosphate [cytosol_0] + H+ [cytosol_0] + Gly-Met [cytosol_0]
   Genes: fig|6666666.757261.peg.3093

34. nonpolar amino acid transporting ATPase, EC 3.6.3.22
   H2O [cytosol_0] + ATP [cytosol_0] + L-Methionine [extracellular_0] -> ADP [cytosol_0] + Phosphate [cytosol_0] + L-Methionine [cytosol_0] + H+ [cytosol_0]
   Genes: (fig|6666666.757261.peg.550 or fig|6666666.757261.peg.1238 or fig|6666666.757261.peg.1193) and (fig|6666666.757261.peg.551 or fig|6666666.757261.peg.1192 or fig|6666666.757261.peg.1237) and unknown gene

35. cytochrome oxidase bo3 (ubiquinol-8: 2.5 protons)
   0.5 O2 [cytosol_0] + 2.5 H+ [cytosol_0] + Ubiquinol-8 [cytosol_0] -> H2O [cytosol_0] + 2.5 H+ [extracellular_0] + Ubiquinone-8 [cytosol_0]
   Genes: fig|6666666.757261.peg.1524 or fig|6666666.757261.peg.1523 or ((fig|6666666.757261.peg.2538 or fig|6666666.757261.peg.3380) and (fig|6666666.757261.peg.2537 or fig|6666666.757261.peg.3381)) or unknown genes and fig|6666666.757261.peg.2388)

36. zinc transport via ABC system, EC 3.A.1.15.-, 7.2.2.s
   H2O [cytosol_0] + ATP [cytosol_0] + Zn2+ [extracellular_0] -> ADP [cytosol_0] + Phosphate [cytosol_0] + Zn2+ [cytosol_0] + H+ [cytosol_0]
   Genes: unknown genes and fig|6666666.757261.peg.2908

37. oligopeptide transporting ATPase, EC 3.6.3.23, 3.A.1.5.-
   H2O [cytosol_0] + ATP [cytosol_0] + ala-L-asp-L [extracellular_0] -> ADP [cytosol_0] + Phosphate [cytosol_0] + H+ [cytosol_0] + ala-L-asp-L [cytosol_0]
   Genes: fig|6666666.757261.peg.3093

38. melibiose transport in via symport
   H+ [extracellular_0] + Melibiose [extracellular_0] <-> H+ [cytosol_0] + Melibiose [cytosol_0]
   Genes: fig|6666666.757261.peg.1794 or fig|6666666.757261.peg.1469 or fig|6666666.757261.peg.3702

39. ethanesulfonate transport via ABC system
   H2O [cytosol_0] + ATP [cytosol_0] + ethanesulfonate [extracellular_0] -> ADP [cytosol_0] + Phosphate [cytosol_0] + H+ [cytosol_0] + ethanesulfonate [cytosol_0]
   Genes: unknown genes and fig|6666666.757261.peg.265

40. ATP phosphohydrolase taurine importing, EC 3.6.3.36, 3.A.1.17.-
   H2O [cytosol_0] + ATP [cytosol_0] + Taurine [extracellular_0] -> ADP [cytosol_0] + Phosphate [cytosol_0] + H+ [cytosol_0] + Taurine [cytosol_0]
   Genes: unknown genes and fig|6666666.757261.peg.265) or fig|6666666.757261.peg.2452

41. 2-dehydro-3-deoxy-D-gluconate transport via proton symport, reversible
   H+ [extracellular_0] + 2-keto-3-deoxygluconate [extracellular_0] <-> H+ [cytosol_0] + 2-keto-3-deoxygluconate [cytosol_0]
   Genes: fig|6666666.757261.peg.1507

42. Gly-Phe ABC transporters, EC 3.A.1.5.-
   H2O [cytosol_0] + ATP [cytosol_0] + Gly-Phe [extracellular_0] -> ADP [cytosol_0] + Phosphate [cytosol_0] + H+ [cytosol_0] + Gly-Phe [cytosol_0]
   Genes: fig|6666666.757261.peg.3093

43. D serine transport via proton symport, EC 2.A.3.1.-
   H+ [extracellular_0] + D-Serine [extracellular_0] <-> H+ [cytosol_0] + D-Serine [cytosol_0]
   Genes: fig|6666666.757261.peg.1628

44. spermidine transport via ABC system, EC 3.6.3.31
   H2O [cytosol_0] + ATP [cytosol_0] + Spermidine [extracellular_0] -> ADP [cytosol_0] + Phosphate [cytosol_0] + H+ [cytosol_0] + Spermidine [cytosol_0]
   Genes: unknown genes and fig|6666666.757261.peg.2402 and unknown genes

45. SERt2, EC 2.A.42.-.-
   L-Serine [extracellular_0] + H+ [extracellular_0] <-> L-Serine [cytosol_0] + H+ [cytosol_0]
   Genes: fig|6666666.757261.peg.1628

46. D-xylose transport in via proton symport
   H+ [extracellular_0] + Xylose [extracellular_0] <-> H+ [cytosol_0] + Xylose [cytosol_0]
   Genes: fig|6666666.757261.peg.1426

47. ferrichrome transport via ABC system
   H2O [cytosol_0] + ATP [cytosol_0] + Ferrichrome [extracellular_0] -> ADP [cytosol_0] + Phosphate [cytosol_0] + H+ [cytosol_0] + Ferrichrome [cytosol_0]
   Genes: unknown genes and fig|6666666.757261.peg.77

48. D methionine transport via ABC system, EC 7.4.2.j
   H2O [cytosol_0] + ATP [cytosol_0] + D-Methionine [extracellular_0] -> ADP [cytosol_0] + Phosphate [cytosol_0] + H+ [cytosol_0] + D-Methionine [cytosol_0]
   Genes: unknown gene and (fig|6666666.757261.peg.1237 or fig|6666666.757261.peg.1192 or fig|6666666.757261.peg.551) and (fig|6666666.757261.peg.1193 or fig|6666666.757261.peg.550 or fig|6666666.757261.peg.1238)

49. Butyro-betaine ABC transport
   H2O [cytosol_0] + ATP [cytosol_0] + Butyro-betaine [extracellular_0] -> ADP [cytosol_0] + Phosphate [cytosol_0] + H+ [cytosol_0] + Butyro-betaine [cytosol_0]
   Genes: fig|6666666.757261.peg.670 and unknown gene and fig|6666666.757261.peg.672

50. Gly-Cys ABC transporters, EC 3.A.1.5.-
   H2O [cytosol_0] + ATP [cytosol_0] + Gly-Cys [extracellular_0] -> ADP [cytosol_0] + Phosphate [cytosol_0] + H+ [cytosol_0] + Gly-Cys [cytosol_0]
   Genes: fig|6666666.757261.peg.3093

51. putrescine transport via ABC system, EC 3.6.3.31
   H2O [cytosol_0] + ATP [cytosol_0] + Putrescine [extracellular_0] -> ADP [cytosol_0] + Phosphate [cytosol_0] + H+ [cytosol_0] + Putrescine [cytosol_0]
   Genes: unknown genes and fig|6666666.757261.peg.2402 and unknown gene

52. Xanthine ion-coupled transport, EC 2.A.40.-.-
   H+ [extracellular_0] + XAN [extracellular_0] <-> H+ [cytosol_0] + XAN [cytosol_0]
   Genes: fig|6666666.757261.peg.424

53. oligopeptide transporting ATPase, EC 3.6.3.23, 3.A.1.5.-
   H2O [cytosol_0] + ATP [cytosol_0] + Gly-Gln [extracellular_0] -> ADP [cytosol_0] + Phosphate [cytosol_0] + H+ [cytosol_0] + Gly-Gln [cytosol_0]
   Genes: fig|6666666.757261.peg.3093

54. 3-phenylpropionate transport via proton symport, reversible
   H+ [extracellular_0] + Phenylpropanoate [extracellular_0] <-> H+ [cytosol_0] + Phenylpropanoate [cytosol_0]
   Genes: fig|6666666.757261.peg.2778

55. L arabinose transport via ABC system
   H2O [cytosol_0] + ATP [cytosol_0] + L-Arabinose [extracellular_0] -> ADP [cytosol_0] + Phosphate [cytosol_0] + H+ [cytosol_0] + L-Arabinose [cytosol_0]
   Genes: fig|6666666.757261.peg.3961 and (fig|6666666.757261.peg.1625 or fig|6666666.757261.peg.3962) and fig|6666666.757261.peg.1623

56. D alanine transport via proton symport, EC 2.A.3.1.-
   H+ [extracellular_0] + D-Alanine [extracellular_0] <-> H+ [cytosol_0] + D-Alanine [cytosol_0]
   Genes: fig|6666666.757261.peg.1628 or (fig|6666666.757261.peg.1628 and unknown gene)

57. D-galactose transport in via proton symport
   H+ [extracellular_0] + Galactose [extracellular_0] <-> H+ [cytosol_0] + Galactose [cytosol_0]
   Genes: fig|6666666.757261.peg.1426

58. Na+ Glutamine symporter
   L-Glutamine [extracellular_0] + Na+ [extracellular_0] <-> L-Glutamine [cytosol_0] + Na+ [cytosol_0]
   Genes: fig|6666666.757261.peg.1290

59. K plus importing ATPase, EC 3.6.3.10, 3.6.3.12, 7.2.2.d
   H2O [cytosol_0] + ATP [cytosol_0] + K+ [extracellular_0] -> ADP [cytosol_0] + Phosphate [cytosol_0] + H+ [cytosol_0] + K+ [cytosol_0]
   Genes: fig|6666666.757261.peg.3952 or fig|6666666.757261.peg.3953 or fig|6666666.757261.peg.3951

60. Maltose-ABC transport, EC 3.6.3.18, 3.6.3.19, 3.A.1.1.-
   H2O [cytosol_0] + ATP [cytosol_0] + Maltose [extracellular_0] -> ADP [cytosol_0] + Phosphate [cytosol_0] + H+ [cytosol_0] + Maltose [cytosol_0]
   Genes: ((fig|6666666.757261.peg.3962 or fig|6666666.757261.peg.1625) and fig|6666666.757261.peg.3961 and fig|6666666.757261.peg.1623) or ((fig|6666666.757261.peg.4691 or fig|6666666.757261.peg.400) and unknown genes

61. Isethionate transport via ABC system
   H2O [cytosol_0] + ATP [cytosol_0] + Isethionate [extracellular_0] -> ADP [cytosol_0] + Phosphate [cytosol_0] + H+ [cytosol_0] + Isethionate [cytosol_0]
   Genes: unknown genes and fig|6666666.757261.peg.265

62. butanesulfonate transport via ABC system
   H2O [cytosol_0] + ATP [cytosol_0] + butanesulfonate [extracellular_0] -> ADP [cytosol_0] + Phosphate [cytosol_0] + H+ [cytosol_0] + butanesulfonate [cytosol_0]
   Genes: fig|6666666.757261.peg.265 and unknown genes

63. L-lysine reversible transport via proton symport
   L-Lysine [extracellular_0] + H+ [extracellular_0] <-> L-Lysine [cytosol_0] + H+ [cytosol_0]
   Genes: fig|6666666.757261.peg.4466

64. Glycine betaine transport via ABC system, EC 3.A.1.12.-
   H2O [cytosol_0] + ATP [cytosol_0] + BET [extracellular_0] -> ADP [cytosol_0] + Phosphate [cytosol_0] + H+ [cytosol_0] + BET [cytosol_0]
   Genes: (fig|6666666.757261.peg.670 and fig|6666666.757261.peg.672 and unknown gene) or fig|6666666.757261.peg.672

65. Glycine betaine transport via proton symport reversible, EC 2.A.1.6.-
   H+ [extracellular_0] + BET [extracellular_0] <-> H+ [cytosol_0] + BET [cytosol_0]
   Genes: fig|6666666.757261.peg.1690

66. Inorganic phosphate transporter, EC 2.A.20.-.-
   Phosphate [cytosol_0] + H+ [cytosol_0] -> Phosphate [extracellular_0] + H+ [extracellular_0]
   Genes: fig|6666666.757261.peg.2023

67. Gly-Try ABC transporters, EC 3.A.1.5.-
   H2O [cytosol_0] + ATP [cytosol_0] + Gly-Tyr [extracellular_0] -> ADP [cytosol_0] + Phosphate [cytosol_0] + H+ [cytosol_0] + Gly-Tyr [cytosol_0]
   Genes: fig|6666666.757261.peg.3093

68. sulfate transporting ATPase, EC 3.6.3.25
   H2O [cytosol_0] + ATP [cytosol_0] + Sulfate [extracellular_0] -> ADP [cytosol_0] + Phosphate [cytosol_0] + Sulfate [cytosol_0] + H+ [cytosol_0]
   Genes: (fig|6666666.757261.peg.2382 or fig|6666666.757261.peg.4584) and (fig|6666666.757261.peg.4582 or fig|6666666.757261.peg.2380) and fig|6666666.757261.peg.4583 and (fig|6666666.757261.peg.4585 or fig|6666666.757261.peg.2381)

69. sulfate transport in via proton symport, EC 2.A.53.-.-
   Sulfate [extracellular_0] + H+ [extracellular_0] <-> Sulfate [cytosol_0] + H+ [cytosol_0]
   Genes: fig|6666666.757261.peg.1128

70. ATP phosphohydrolase ferric ion transporting, EC 3.6.3.30, 7.2.2.e
   H2O [cytosol_0] + ATP [cytosol_0] + fe3 [extracellular_0] -> ADP [cytosol_0] + Phosphate [cytosol_0] + H+ [cytosol_0] + fe3 [cytosol_0]
   Genes: unknown gene

71. Proton sodium antiport
   H+ [cytosol_0] + Na+ [extracellular_0] <-> H+ [extracellular_0] + Na+ [cytosol_0]
   Genes: fig|6666666.757261.peg.1317 or (fig|6666666.757261.peg.1317 and fig|6666666.757261.peg.2493)

72. Nitrate reductase (Menaquinol-8)
   2 H+ [cytosol_0] + Nitrate [cytosol_0] + Menaquinol 8 [cytosol_0] <-> H2O [cytosol_0] + 2 H+ [extracellular_0] + Nitrite [cytosol_0] + Menaquinone 8 [cytosol_0]
   Genes: fig|6666666.757261.peg.4642

73. cobalt transport in/out via permease (no H+)
   Co2+ [cytosol_0] <-> Co2+ [extracellular_0]
   Genes: fig|6666666.757261.peg.2396

74. arsenobetaine transport in via ABC system
   H2O [cytosol_0] + ATP [cytosol_0] + ARSENOBETAINE [extracellular_0] -> ADP [cytosol_0] + Phosphate [cytosol_0] + H+ [cytosol_0] + ARSENOBETAINE [cytosol_0]
   Genes: fig|6666666.757261.peg.670 and unknown gene and fig|6666666.757261.peg.672

75. L-methionine S-oxide transport via ABC system
   H2O [cytosol_0] + ATP [cytosol_0] + L-Methionine S-oxide [extracellular_0] -> ADP [cytosol_0] + Phosphate [cytosol_0] + H+ [cytosol_0] + L-Methionine S-oxide [cytosol_0]
   Genes: unknown gene and (fig|6666666.757261.peg.551 or fig|6666666.757261.peg.1192 or fig|6666666.757261.peg.1237) and (fig|6666666.757261.peg.550 or fig|6666666.757261.peg.1238 or fig|6666666.757261.peg.1193)

76. Mercury (Hg+2) ABC transporter
   H2O [cytosol_0] + ATP [cytosol_0] + Hg2+ [cytosol_0] -> ADP [cytosol_0] + Phosphate [cytosol_0] + H+ [cytosol_0] + Hg2+ [extracellular_0]
   Genes: fig|6666666.757261.peg.32 or fig|6666666.757261.peg.51 or fig|6666666.757261.peg.3744

77. oligopeptide transporting ATPase, EC 3.6.3.23, 3.A.1.5.-
   H2O [cytosol_0] + ATP [cytosol_0] + Ala-Leu [extracellular_0] -> ADP [cytosol_0] + Phosphate [cytosol_0] + H+ [cytosol_0] + Ala-Leu [cytosol_0]
   Genes: fig|6666666.757261.peg.3093

78. cysteate transport via ABC system
   H2O [cytosol_0] + ATP [cytosol_0] + L-Cysteate [extracellular_0] -> ADP [cytosol_0] + Phosphate [cytosol_0] + H+ [cytosol_0] + L-Cysteate [cytosol_0]
   Genes: fig|6666666.757261.peg.265 and unknown genes

79. oligopeptide transporting ATPase, EC 3.6.3.23
   H2O [cytosol_0] + ATP [cytosol_0] + gly-asp-L [extracellular_0] -> ADP [cytosol_0] + Phosphate [cytosol_0] + H+ [cytosol_0] + gly-asp-L [cytosol_0]
   Genes: fig|6666666.757261.peg.3093

80. phosphate transport inout via three Na plus symporter, EC 2.A.58.-.-
   Phosphate [extracellular_0] + 3 Na+ [extracellular_0] <-> Phosphate [cytosol_0] + 3 Na+ [cytosol_0]
   Genes: fig|6666666.757261.peg.2854 or fig|6666666.757261.peg.1868

81. MOPS transport via ABC system
   H2O [cytosol_0] + ATP [cytosol_0] + MOPS [extracellular_0] -> ADP [cytosol_0] + Phosphate [cytosol_0] + H+ [cytosol_0] + MOPS [cytosol_0]
   Genes: unknown genes and fig|6666666.757261.peg.265

82. cytochrome oxidase bd (menaquinol-8: 2 protons)
   0.5 O2 [cytosol_0] + 2 H+ [cytosol_0] + Menaquinol 8 [cytosol_0] -> H2O [cytosol_0] + 2 H+ [extracellular_0] + Menaquinone 8 [cytosol_0]
   Genes: (fig|6666666.757261.peg.2537 or fig|6666666.757261.peg.3381) or fig|6666666.757261.peg.1524 or (fig|6666666.757261.peg.2538 or fig|6666666.757261.peg.3380) or fig|6666666.757261.peg.2388 or fig|6666666.757261.peg.1523

83. Hypoxanthine ion-coupled transport
   H+ [extracellular_0] + HYXN [extracellular_0] <-> H+ [cytosol_0] + HYXN [cytosol_0]
   Genes: fig|6666666.757261.peg.1993 or fig|6666666.757261.peg.237

84. Crotono-betaine ABC transport
   H2O [cytosol_0] + ATP [cytosol_0] + crotonobetaine [extracellular_0] -> ADP [cytosol_0] + Phosphate [cytosol_0] + H+ [cytosol_0] + crotonobetaine [cytosol_0]
   Genes: unknown gene and fig|6666666.757261.peg.672 and fig|6666666.757261.peg.670

85. sulfoacetate transport via ABC system
   H2O [cytosol_0] + ATP [cytosol_0] + Sulfoacetate [extracellular_0] -> ADP [cytosol_0] + Phosphate [cytosol_0] + H+ [cytosol_0] + Sulfoacetate [cytosol_0]
   Genes: unknown genes and fig|6666666.757261.peg.265

86. Dipeptide transport via ABC system (gly-pro-L), EC 3.A.1.5.-
   H2O [cytosol_0] + ATP [cytosol_0] + gly-pro-L [extracellular_0] -> ADP [cytosol_0] + Phosphate [cytosol_0] + H+ [cytosol_0] + gly-pro-L [cytosol_0]
   Genes: fig|6666666.757261.peg.3093

87. thiosulfate transport via ABC system, EC 3.6.3.25, 7.3.2.d
   H2O [cytosol_0] + ATP [cytosol_0] + H2S2O3 [extracellular_0] -> ADP [cytosol_0] + Phosphate [cytosol_0] + H+ [cytosol_0] + H2S2O3 [cytosol_0]
   Genes: (fig|6666666.757261.peg.2380 or fig|6666666.757261.peg.4582) or fig|6666666.757261.peg.4583

88. Gly-Leu ABC transporters, EC 3.A.1.5.-
   H2O [cytosol_0] + ATP [cytosol_0] + Gly-Leu [extracellular_0] -> ADP [cytosol_0] + Phosphate [cytosol_0] + H+ [cytosol_0] + Gly-Leu [cytosol_0]
   Genes: fig|6666666.757261.peg.3093

89. Biotin ABC transporter
   H2O [cytosol_0] + ATP [cytosol_0] + BIOT [extracellular_0] -> ADP [cytosol_0] + Phosphate [cytosol_0] + H+ [cytosol_0] + BIOT [cytosol_0]
   Genes: fig|6666666.757261.peg.3526 or fig|6666666.757261.peg.3759

90. ABC type manganese permease complex, EC 3.6.3.35, 3.A.1.15.-, 7.2.2.c
   H2O [cytosol_0] + ATP [cytosol_0] + Mn2+ [extracellular_0] -> ADP [cytosol_0] + Phosphate [cytosol_0] + Mn2+ [cytosol_0] + H+ [cytosol_0]
   Genes: fig|6666666.757261.peg.1423 and fig|6666666.757261.peg.1422 and fig|6666666.757261.peg.1424 and fig|6666666.757261.peg.1425

91. O2 transport via diffusion
   O2 [extracellular_0] <-> O2 [cytosol_0]
   Genes: unknown gene

92. Dipeptide transport via ABC system (gly-glu)
   H2O [cytosol_0] + ATP [cytosol_0] + gly-glu-L [extracellular_0] -> ADP [cytosol_0] + Phosphate [cytosol_0] + H+ [cytosol_0] + gly-glu-L [cytosol_0]
   Genes: fig|6666666.757261.peg.3093

93. methanesulfonate transport via ABC system
   H2O [cytosol_0] + ATP [cytosol_0] + methanesulfonate [extracellular_0] -> ADP [cytosol_0] + Phosphate [cytosol_0] + H+ [cytosol_0] + methanesulfonate [cytosol_0]
   Genes: fig|6666666.757261.peg.265 and unknown genes

94. oligopeptide transporting ATPase, EC 3.6.3.23, 3.A.1.5.-
   H2O [cytosol_0] + ATP [cytosol_0] + Ala-Gln [extracellular_0] -> ADP [cytosol_0] + Phosphate [cytosol_0] + H+ [cytosol_0] + Ala-Gln [cytosol_0]
   Genes: fig|6666666.757261.peg.3093

95. Uracil permease, EC 2.A.40.-.-
   H+ [extracellular_0] + Uracil [extracellular_0] <-> H+ [cytosol_0] + Uracil [cytosol_0]
   Genes: fig|6666666.757261.peg.15

96. Dipeptide transport via ABC system (met-ala), EC 3.A.1.5.-
   H2O [cytosol_0] + ATP [cytosol_0] + met-L-ala-L [extracellular_0] -> ADP [cytosol_0] + Phosphate [cytosol_0] + H+ [cytosol_0] + met-L-ala-L [cytosol_0]
   Genes: fig|6666666.757261.peg.3093

97. Dipeptide transport via ABC system (gly-asn), EC 3.A.1.5.-
   H2O [cytosol_0] + ATP [cytosol_0] + gly-asn-L [extracellular_0] -> ADP [cytosol_0] + Phosphate [cytosol_0] + H+ [cytosol_0] + gly-asn-L [cytosol_0]
   Genes: fig|6666666.757261.peg.3093

98. Potassium uptake, EC 1.A.1.-.-
   K+ [extracellular_0] <-> K+ [cytosol_0]
   Genes: fig|6666666.757261.peg.1100

99. oligopeptide transporting ATPase, EC 3.6.3.23, 3.A.1.5.-
   H2O [cytosol_0] + ATP [cytosol_0] + Ala-His [extracellular_0] -> ADP [cytosol_0] + Phosphate [cytosol_0] + H+ [cytosol_0] + Ala-His [cytosol_0]
   Genes: fig|6666666.757261.peg.3093

100. thiamine transport via ABC system, EC 7.6.2.p
   H2O [cytosol_0] + ATP [cytosol_0] + Thiamin [extracellular_0] -> ADP [cytosol_0] + Phosphate [cytosol_0] + H+ [cytosol_0] + Thiamin [cytosol_0]
   Genes: fig|6666666.757261.peg.4284 and fig|6666666.757261.peg.4283 and unknown gene

101. CO2 transporter via diffusion
   CO2 [extracellular_0] <-> CO2 [cytosol_0]
   Genes: unknown gene

102. D-Glucose-ABC transport, EC 7.5.2.-
   H2O [cytosol_0] + ATP [cytosol_0] + D-Glucose [extracellular_0] -> ADP [cytosol_0] + Phosphate [cytosol_0] + D-Glucose [cytosol_0] + H+ [cytosol_0]
   Genes: fig|6666666.757261.peg.1623 and (fig|6666666.757261.peg.3962 or fig|6666666.757261.peg.1625) and fig|6666666.757261.peg.3961

103. glucose/mannose:H+ permease
   D-Glucose [extracellular_0] + H+ [cytosol_0] + D-Mannose [cytosol_0] <-> D-Glucose [cytosol_0] + H+ [extracellular_0] + D-Mannose [extracellular_0]
   Genes: fig|6666666.757261.peg.987

104. D-mannose transport in via proton symport
   H+ [extracellular_0] + D-Mannose [extracellular_0] <-> H+ [cytosol_0] + D-Mannose [cytosol_0]
   Genes: fig|6666666.757261.peg.987

105. chlorideion transport out via diffusion
   Cl- [extracellular_0] -> Cl- [cytosol_0]
   Genes: unknown gene

106. calcium transport in/out via proton antiporter, EC 2.A.19.-.-
   H+ [cytosol_0] + Ca2+ [extracellular_0] -> Ca2+ [cytosol_0] + H+ [extracellular_0]
   Genes: unknown gene

107. Octadecanoate transport via proton symport
   ocdca [extracellular_0] + H+ [extracellular_0] -> H+ [cytosol_0] + ocdca [cytosol_0]
   Genes: unknown gene

108. Branched chain amino acid:H+ symporter (Isoleucine)
   L-Isoleucine [extracellular_0] + H+ [extracellular_0] -> L-Isoleucine [cytosol_0] + H+ [cytosol_0]
   Genes: unknown gene

109. Heme transport via ABC system
   ATP [cytosol_0] + H2O [cytosol_0] + Heme [extracellular_0] -> H+ [cytosol_0] + Heme [cytosol_0] + Phosphate [cytosol_0] + ADP [cytosol_0]
   Genes: unknown gene

110. Copper transport via ABC system
   H2O [cytosol_0] + ATP [cytosol_0] + Cu2+ [extracellular_0] -> ADP [cytosol_0] + Phosphate [cytosol_0] + Cu2+ [cytosol_0] + H+ [cytosol_0]
   Genes: fig|6666666.757261.peg.3744 or fig|6666666.757261.peg.51 or fig|6666666.757261.peg.32

111. Copper transporting ATPase, EC 3.6.3.-, 3.6.3.4, 3.A.3.-.-
   H2O [cytosol_0] + ATP [cytosol_0] + Cu2+ [cytosol_0] -> ADP [cytosol_0] + Phosphate [cytosol_0] + Cu2+ [extracellular_0] + H+ [cytosol_0]
   Genes: fig|6666666.757261.peg.32 or fig|6666666.757261.peg.51 or fig|6666666.757261.peg.3744

112. Mg2 plus importing ATPase, EC 3.6.3.2, 7.2.2.m
   H2O [cytosol_0] + ATP [cytosol_0] + Mg [extracellular_0] -> ADP [cytosol_0] + Phosphate [cytosol_0] + H+ [cytosol_0] + Mg [cytosol_0]
   Genes: unknown gene

113. magnesium transport in/out via permease (no H+), EC 1.A.35.-.-
   Mg [cytosol_0] <-> Mg [extracellular_0]
   Genes: fig|6666666.757261.peg.2396

114. cytochrome-c oxidase (H+/e- = 2), EC 1.9.3.1
   0.5 O2 [cytosol_0] + 6 H+ [cytosol_0] + 2 Cytochrome c2+ [cytosol_0] <-> H2O [cytosol_0] + 4 H+ [extracellular_0] + 2 Cytochrome c3+ [cytosol_0]
   Genes: unknown gene and fig|6666666.757261.peg.67 and fig|6666666.757261.peg.68 and fig|6666666.757261.peg.69

115. cytochrome-c reductase (menaquinol 7: 3 protons), EC 1.10.2.2
   H+ [cytosol_0] + 2 Cytochrome c3+ [cytosol_0] + mql7 [cytosol_0] <-> 3 H+ [extracellular_0] + 2 Cytochrome c2+ [cytosol_0] + Menaquinone 7 [cytosol_0]
   Genes: fig|6666666.757261.peg.3100 and fig|6666666.757261.peg.3099 and fig|6666666.757261.peg.3101

Genes: fig|6666666.757261.peg.3381, fig|6666666.757261.peg.2537, fig|6666666.757261.peg.1238, fig|6666666.757261.peg.550, fig|6666666.757261.peg.1193, fig|6666666.757261.peg.551, fig|6666666.757261.peg.1237, fig|6666666.757261.peg.1192, fig|6666666.757261.peg.51, fig|6666666.757261.peg.3744, fig|6666666.757261.peg.32, fig|6666666.757261.peg.1628, fig|6666666.757261.peg.1690, fig|6666666.757261.peg.3093, fig|6666666.757261.peg.2023, fig|6666666.757261.peg.2409, fig|6666666.757261.peg.4047, fig|6666666.757261.peg.400, fig|6666666.757261.peg.4691, fig|6666666.757261.peg.249, fig|6666666.757261.peg.1426, fig|6666666.757261.peg.2413, fig|6666666.757261.peg.4633, fig|6666666.757261.peg.2761, fig|6666666.757261.peg.1430, fig|6666666.757261.peg.4634, fig|6666666.757261.peg.2760, fig|6666666.757261.peg.2792, fig|6666666.757261.peg.3218, fig|6666666.757261.peg.265, fig|6666666.757261.peg.1524, fig|6666666.757261.peg.1523, fig|6666666.757261.peg.2538, fig|6666666.757261.peg.3380, fig|6666666.757261.peg.2388, fig|6666666.757261.peg.2908, fig|6666666.757261.peg.1794, fig|6666666.757261.peg.1469, fig|6666666.757261.peg.3702, fig|6666666.757261.peg.2452, fig|6666666.757261.peg.1507, fig|6666666.757261.peg.2402, fig|6666666.757261.peg.77, fig|6666666.757261.peg.1328, fig|6666666.757261.peg.670, fig|6666666.757261.peg.672, fig|6666666.757261.peg.424, fig|6666666.757261.peg.2778, fig|6666666.757261.peg.3961, fig|6666666.757261.peg.1625, fig|6666666.757261.peg.3962, fig|6666666.757261.peg.1623, fig|6666666.757261.peg.1290, fig|6666666.757261.peg.3952, fig|6666666.757261.peg.3953, fig|6666666.757261.peg.3951, fig|6666666.757261.peg.4466, fig|6666666.757261.peg.2382, fig|6666666.757261.peg.4584, fig|6666666.757261.peg.4582, fig|6666666.757261.peg.2380, fig|6666666.757261.peg.4583, fig|6666666.757261.peg.4585, fig|6666666.757261.peg.2381, fig|6666666.757261.peg.1317, fig|6666666.757261.peg.2493, fig|6666666.757261.peg.4642, fig|6666666.757261.peg.2396, fig|6666666.757261.peg.987, fig|6666666.757261.peg.2854, fig|6666666.757261.peg.1868, fig|6666666.757261.peg.1993, fig|6666666.757261.peg.237, fig|6666666.757261.peg.1128, fig|6666666.757261.peg.67, fig|6666666.757261.peg.68, fig|6666666.757261.peg.69, fig|6666666.757261.peg.3526, fig|6666666.757261.peg.3759, fig|6666666.757261.peg.1423, fig|6666666.757261.peg.1422, fig|6666666.757261.peg.1424, fig|6666666.757261.peg.1425, fig|6666666.757261.peg.15, fig|6666666.757261.peg.3100, fig|6666666.757261.peg.3099, fig|6666666.757261.peg.3101, fig|6666666.757261.peg.1100, fig|6666666.757261.peg.4284, fig|6666666.757261.peg.4283

Subsystem: Transport